# Cardiolipin Biosynthesis CL(22:5(7Z,10Z,13Z,16Z,19Z)/14:0/18:2(9Z,12Z)/22:6(4Z,7Z,10Z,13Z,16Z,19Z)) (SMP0229823)

Organism: Homo sapiens
Category: Metabolite Pathway / Metabolic

## Description
Cardiolipin (CL) is an important component of the inner mitochondrial membrane where it constitutes about 20% of the total lipid composition. It is essential for the optimal function of numerous enzymes that are involved in mitochondrial energy metabolism (Wikipedia). Cardiolipin biosynthesis occurs mainly in the mitochondria, but there also exists an alternative synthesis route for CDP-diacylglycerol that takes place in the endoplasmic reticulum. This second route may supplement this pathway. All membrane-localized enzymes are coloured dark green in the image. First, dihydroxyacetone phosphate (or glycerone phosphate) from glycolysis is used by the cytosolic enzyme glycerol-3-phosphate dehydrogenase [NAD(+)] to synthesize sn-glycerol 3-phosphate. Second, the mitochondrial outer membrane enzyme glycerol-3-phosphate acyltransferase esterifies an acyl-group to the sn-1 position of sn-glycerol 3-phosphate to form 1-acyl-sn-glycerol 3-phosphate (lysophosphatidic acid or LPA). Third, the enzyme 1-acyl-sn-glycerol-3-phosphate acyltransferase converts LPA into phosphatidic acid (PA or 1,2-diacyl-sn-glycerol 3-phosphate) by esterifying an acyl-group to the sn-2 position of the glycerol backbone. PA is then transferred to the inner mitochondrial membrane to continue cardiolipin synthesis. Fourth, magnesium-dependent phosphatidate cytidylyltransferase catalyzes the conversion of PA into CDP-diacylglycerol. Fifth, CDP-diacylglycerol--glycerol-3-phosphate 3-phosphatidyltransferase synthesizes phosphatidylglycerophosphate (PGP). Sixth, phosphatidylglycerophosphatase and protein-tyrosine phosphatase dephosphorylates PGP to form phosphatidylglycerol (PG). Last, cardiolipin synthase catalyzes the synthesis of cardiolipin by transferring a phosphatidyl group from a second CDP-diacylglycerol to PG. It requires a divalent metal cation cofactor.

## Reactions among these elements
1. Dihydroxyacetone phosphate + NADH => Glycerol 3-phosphate + NAD; catalysed by Glycerol-3-phosphate dehydrogenase [NAD(+)], cytoplasmic (GPD1)
2. Clupanodonoyl-CoA + Glycerol 3-phosphate => Coenzyme A + LysoPA(22:5(7Z,10Z,13Z,16Z,19Z)/0:0); catalysed by Glycerol-3-phosphate acyltransferase (GPAM)

## Proteins
Glycerol-3-phosphate dehydrogenase [NAD(+)], cytoplasmic (GPD1, P21695); 1-Acyl-sn-glycerol-3-phosphate acyltransferase epsilon (AGPAT5, Q9NUQ2); Phosphatidate cytidylyltransferase 2 (CDS2, O95674); CDP-diacylglycerol--glycerol-3-phosphate 3-phosphatidyltransferase, mitochondrial (PGS1, Q32NB8); Phosphatidylglycerophosphatase and protein-tyrosine phosphatase 1 (PTPMT1, Q8WUK0); Cardiolipin synthase (CRLS1, Q9UJA2); Glycerol-3-phosphate acyltransferase

## Genes in the diagram
GPAM

## Metabolites
CDP-DG(18:2(9Z,12Z)/22:6(4Z,7Z,10Z,13Z,16Z,19Z)); Clupanodonoyl-CoA; Coenzyme A; Cytidine monophosphate; Cytidine triphosphate; Dihydroxyacetone phosphate; Glycerol 3-phosphate; Hydrogen Ion; LysoPA(22:5(7Z,10Z,13Z,16Z,19Z)/0:0); NAD; NADH; PA(22:5(7Z,10Z,13Z,16Z,19Z)/14:0); PG(16:0/16:0); Phosphate; Pyrophosphate; Tetradecanoyl-CoA ; Water

## References
PMID 16678169, PMID 21173190, PMID 22409430, PMID 18238778, PMID 24549054, PMID 7772607, PMID 14702039, PMID 17974005